One subsystem of 43770.575 (emmamglass/PATHGENN), a genome-scale metabolic model of Corynebacterium striatum: 5 reactions and 8 genes.
The model file names no subsystems; reactions are grouped by the subsystem or pathway that their identifiers have in BiGG, VMH, KEGG or MetaCyc, so a group may be only a fragment of its pathway.
Gene identifiers with a prefix, such as xyl:ET495_09035, appear to be sequence matches in KEGG and can belong to other species.

1. Dttp:Alpha-D-Glucose-1-Phosphate Thymidylyltransferase, EC 2.7.7.24
   TTP + Glucose-1-phosphate ⇌ PPi + dTDPglucose  (cytosol)
   Genes: xyl:ET495_09035 or cstr:CBE89_12490

2. Dtdp-Glucose 4,6-Dehydratase, EC 4.2.1.46
   dTDPglucose → dTDP-4-oxo-6-deoxy-D-glucose + H2O  (cytosol)
   Genes: cstr:CBE89_12480

3. Myo-Inositol-1(Or 4)-Monophosphatase, EC 3.1.3.25
   Inositol 3-phosphate + H2O → Phosphate + L-Inositol  (cytosol)
   Genes: cstr:CBE89_06310 or cstr:CBE89_05325

4. Hexokinase, EC 2.7.1.1, 2.7.1.2
   ATP + D-Glucose ⇌ ADP + H+ + D-glucose-6-phosphate  (cytosol)
   Genes: lfb:C1X05_09300 or cstr:CBE89_04990

5. Dtdp-4-Dehydrorhamnose Reductase, EC 1.1.1.133
   dTDP-4-oxo-L-rhamnose + NADPH + H+ ⇌ dTDP-rhamnose + NADP  (cytosol)
   Genes: aos:AXE84_07825

Genes: cstr:CBE89_12480, xyl:ET495_09035, cstr:CBE89_12490, cstr:CBE89_06310, cstr:CBE89_05325, lfb:C1X05_09300, cstr:CBE89_04990, aos:AXE84_07825

Subsystem: Streptomycin biosynthesis